Biosynthesis of vancomycin group antibiotics in Desulfobacca acetoxidans (strain ATCC 700848 / DSM 11109 / ASRB2)
Subsystem of Path2Models BMID000000140546, a genome-scale metabolic model of Desulfobacca acetoxidans (strain ATCC 700848 / DSM 11109 / ASRB2). It holds 1 reaction and 5 genes.
The model assigns no subsystems; reactions are grouped by the KEGG pathway of their KEGG reaction, so a group may be only a fragment of its pathway. Arrows are two-way because the pipeline did not curate directions.

1. dTDPglucose 4,6-hydro-lyase, EC 4.2.1.46
   H2O + dTDP-4-dehydro-6-deoxy-alpha-D-glucose <=> dTDP-alpha-D-glucose  (intracellular)
   Genes: Desac_0043 or Desac_2544 or MetaCyc_GHK9_1161_MONOMER or MetaCyc_GHK9_1667_MONOMER or MetaCyc_GHK9_2586_MONOMER
   KEGG R06513

Genes: Desac_0043, Desac_2544, MetaCyc_GHK9_1161_MONOMER, MetaCyc_GHK9_1667_MONOMER, MetaCyc_GHK9_2586_MONOMER